De Novo Triacylglycerol Biosynthesis TG(14:0/16:1(9Z)/18:3(6Z,9Z,12Z)) (SMP0064015, PW065025)

Organism: Mus musculus
Category: Metabolic

Description:
A triglyceride (TG, triacylglycerol, TAG, or triacylglyceride) is an ester derived from glycerol and three fatty acids. Triglycerides are the main constituents of body fat in humans and other animals, as well as vegetable fat. They are also present in the blood to enable the bidirectional transference of adipose fat and blood glucose from the liver, and are a major component of human skin oils (Wikipedia). De novo biosynthesis of triglycerides is also known as the phosphatidic acid pathway, and it is mainly associated with the liver and adipose tissue. All membrane-localized enzymes are coloured dark green in the image. First, dihydroxyacetone phosphate (or glycerone phosphate) from glycolysis is used by the cytosolic enzyme glycerol-3-phosphate dehydrogenase [NAD(+)] to synthesize sn-glycerol 3-phosphate. Second, the mitochondrial outer membrane enzyme glycerol-3-phosphate acyltransferase esterifies an acyl-group to the sn-1 position of sn-glycerol 3-phosphate to form 1-acyl-sn-glycerol 3-phosphate (lysophosphatidic acid or LPA). The next three steps are localized to the endoplasmic reticulum membrane. The enzyme 1-acyl-sn-glycerol-3-phosphate acyltransferase converts LPA into phosphatidic acid (1,2-diacyl-sn-glycerol 3-phosphate) by esterifying an acyl-group to the sn-2 position of the glycerol backbone. Next, magnesium-dependent phosphatidate phosphatase catalyzes the conversion of phosphatidic acid into diacylglycerol. Last, the enzyme diacylglycerol O-acyltransferase synthesizes triacylglycerol from diacylglycerol and a fatty acyl-CoA.

Proteins:
Diacylglycerol O-acyltransferase 1 (Dgat1, Q9Z2A7); Glycerol-3-phosphate acyltransferase 1, mitochondrial (Gpam, Q61586); Phosphatidate phosphatase LPIN1 (Lpin1, Q91ZP3); 1-acyl-sn-glycerol-3-phosphate acyltransferase beta (Agpat2, Q8K3K7); Glycerol-3-phosphate dehydrogenase [NAD(+)], cytoplasmic (Gpd1, P13707)

Metabolites:
Coenzyme A; DG(14:0/16:1(9Z)/0:0); Dihydroxyacetone phosphate; Glycerol 3-phosphate; Hydrogen Ion; LPA(14:0/0:0); NAD; NADH; PA(14:0/16:1(9Z)); Palmitoleyl-CoA; Phosphate; TG(14:0/16:1(9Z)/18:3(6Z,9Z,12Z)); Tetradecanoyl-CoA; Water; gamma-Linolenoyl-CoA

Reactions and transport:
1. NADH + Dihydroxyacetone phosphate + Hydrogen Ion => NAD + Glycerol 3-phosphate; catalyst: Glycerol-3-phosphate dehydrogenase [NAD(+)], cytoplasmic (Gpd1)
2. Tetradecanoyl-CoA + Glycerol 3-phosphate => Coenzyme A + LPA(14:0/0:0); catalyst: Glycerol-3-phosphate acyltransferase 1, mitochondrial (Gpam)
3. Transport: LPA(14:0/0:0) [Mitochondrial Outer Membrane] => LPA(14:0/0:0) [Endoplasmic Reticulum Membrane]
4. LPA(14:0/0:0) + Palmitoleyl-CoA => Coenzyme A + PA(14:0/16:1(9Z)); catalyst: 1-acyl-sn-glycerol-3-phosphate acyltransferase beta (Agpat2)
5. Water + PA(14:0/16:1(9Z)) => DG(14:0/16:1(9Z)/0:0) + Phosphate; catalyst: Phosphatidate phosphatase LPIN1 (Lpin1)
6. gamma-Linolenoyl-CoA + DG(14:0/16:1(9Z)/0:0) => Coenzyme A + TG(14:0/16:1(9Z)/18:3(6Z,9Z,12Z)); catalyst: Diacylglycerol O-acyltransferase 1 (Dgat1)

Linked pathways:
Glycolysis via Dihydroxyacetone phosphate